A KEGG organism pathway
Organism: Anaerocolumna cellulosilytica (Prokaryotes > Bacteria > Clostridia > Anaerocolumna)
Derived from the reference map by orthology, which does not show that the pathway is active here.

[Reaction sequence 1]
(1) Pyruvate => (S)-2-Acetolactate. (S)-2-Acetolactate + CO2 <=> 2 Pyruvate (R00226, EC 2.2.1.6). Catalysed by acetolactate synthase I/II/III large subunit: ilvB (acsn021_21440), acsn021_23140, acsn021_37820; acetolactate synthase I/III small subunit: acsn021_23150, acsn021_33010.
(2) (S)-2-Acetolactate <=> 3-Hydroxy-3-methyl-2-oxobutanoic acid (R05071, EC 1.1.1.86). Catalysed by ketol-acid reductoisomerase: ilvC (acsn021_33000).
(3) 3-Hydroxy-3-methyl-2-oxobutanoic acid => (R)-2,3-Dihydroxy-3-methylbutanoate. (R)-2,3-Dihydroxy-3-methylbutanoate + NADP+ <=> 3-Hydroxy-3-methyl-2-oxobutanoic acid + NADPH + H+ (R04440, EC 1.1.1.86). Catalysed by ketol-acid reductoisomerase: ilvC.
- Alternative to steps 2-3: (S)-2-Acetolactate => (R)-2,3-Dihydroxy-3-methylbutanoate. (R)-2,3-Dihydroxy-3-methylbutanoate + NADP+ <=> (S)-2-Acetolactate + NADPH + H+ (R04439, EC 1.1.1.86). Catalysed by ketol-acid reductoisomerase: ilvC.
(4) (R)-2,3-Dihydroxy-3-methylbutanoate => 3-Methyl-2-oxobutanoic acid. (R)-2,3-Dihydroxy-3-methylbutanoate <=> 3-Methyl-2-oxobutanoic acid + H2O (R04441, EC 4.2.1.9). Catalysed by dihydroxy-acid dehydratase: ilvD (acsn021_21430), acsn021_32010.
(5) 3-Methyl-2-oxobutanoic acid <=> L-Valine. L-Valine + 2-Oxoglutarate <=> 3-Methyl-2-oxobutanoic acid + L-Glutamate (R01214, EC 2.6.1.42). Catalysed by branched-chain amino acid aminotransferase: ilvK (acsn021_34600).
(6) New starting compound: 2-Oxobutanoate => (S)-2-Aceto-2-hydroxybutanoate. Pyruvate + 2-Oxobutanoate <=> (S)-2-Aceto-2-hydroxybutanoate + CO2 (R08648, EC 2.2.1.6). Catalysed by acetolactate synthase I/II/III large subunit: ilvB, acsn021_23140, acsn021_37820; acetolactate synthase I/III small subunit: acsn021_23150, acsn021_33010.
(7) (S)-2-Aceto-2-hydroxybutanoate <=> (R)-3-Hydroxy-3-methyl-2-oxopentanoate (R05069, EC 1.1.1.86). Catalysed by ketol-acid reductoisomerase: ilvC.
(8) (R)-3-Hydroxy-3-methyl-2-oxopentanoate => (R)-2,3-Dihydroxy-3-methylpentanoate. (R)-2,3-Dihydroxy-3-methylpentanoate + NADP+ <=> (R)-3-Hydroxy-3-methyl-2-oxopentanoate + NADPH + H+ (R05068, EC 1.1.1.86). Catalysed by ketol-acid reductoisomerase: ilvC.
(9) (R)-2,3-Dihydroxy-3-methylpentanoate => (S)-3-Methyl-2-oxopentanoic acid. (R)-2,3-Dihydroxy-3-methylpentanoate <=> (S)-3-Methyl-2-oxopentanoic acid + H2O (R05070, EC 4.2.1.9). Catalysed by dihydroxy-acid dehydratase: ilvD, acsn021_32010.
(10) (S)-3-Methyl-2-oxopentanoic acid <=> L-Isoleucine. L-Isoleucine + 2-Oxoglutarate <=> (S)-3-Methyl-2-oxopentanoic acid + L-Glutamate (R02199, EC 2.6.1.42). Catalysed by branched-chain amino acid aminotransferase: ilvK.

[Reaction sequence 2]
(1) L-Aspartate => 4-Phospho-L-aspartate. ATP + L-Aspartate <=> ADP + 4-Phospho-L-aspartate (R00480, EC 2.7.2.4). Catalysed by aspartate kinase: acsn021_16360, acsn021_41920.
(2) 4-Phospho-L-aspartate => L-Aspartate 4-semialdehyde. L-Aspartate 4-semialdehyde + Orthophosphate + NADP+ <=> 4-Phospho-L-aspartate + NADPH + H+ (R02291, EC 1.2.1.11). Catalysed by aspartate-semialdehyde dehydrogenase: asd (acsn021_40260).
(3) L-Aspartate 4-semialdehyde => (2S,4S)-4-Hydroxy-2,3,4,5-tetrahydrodipicolinate. L-Aspartate 4-semialdehyde + Pyruvate <=> (2S,4S)-4-Hydroxy-2,3,4,5-tetrahydrodipicolinate + H2O (R10147, EC 4.3.3.7). Catalysed by 4-hydroxy-tetrahydrodipicolinate synthase: dapA3 (acsn021_10030), dapA2 (acsn021_19420).
(4) (2S,4S)-4-Hydroxy-2,3,4,5-tetrahydrodipicolinate => 2,3,4,5-Tetrahydrodipicolinate. 2,3,4,5-Tetrahydrodipicolinate + NAD+ + H2O <=> (2S,4S)-4-Hydroxy-2,3,4,5-tetrahydrodipicolinate + NADH + H+ (R04198, EC 1.17.1.8). Catalysed by 4-hydroxy-tetrahydrodipicolinate reductase: dapB (acsn021_10040). Alternatively: 2,3,4,5-Tetrahydrodipicolinate + NADP+ + H2O <=> (2S,4S)-4-Hydroxy-2,3,4,5-tetrahydrodipicolinate + NADPH + H+ (R04199, EC 1.17.1.8). Catalysed by 4-hydroxy-tetrahydrodipicolinate reductase: dapB.
(5) 2,3,4,5-Tetrahydrodipicolinate => LL-2,6-Diaminoheptanedioate. LL-2,6-Diaminoheptanedioate + 2-Oxoglutarate <=> 2,3,4,5-Tetrahydrodipicolinate + L-Glutamate + H2O (R07613, EC 2.6.1.83). Catalysed by LL-diaminopimelate aminotransferase: dapL (acsn021_11970).
(6) LL-2,6-Diaminoheptanedioate <=> meso-2,6-Diaminoheptanedioate (R02735, EC 5.1.1.7). Catalysed by diaminopimelate epimerase: dapF (acsn021_11960).
(7) meso-2,6-Diaminoheptanedioate => L-Lysine. meso-2,6-Diaminoheptanedioate <=> L-Lysine + CO2 (R00451, EC 4.1.1.20). Catalysed by diaminopimelate decarboxylase: acsn021_04990.

[Reaction sequence 3]
(1) 5-Phospho-alpha-D-ribose 1-diphosphate => 1-(5-Phospho-D-ribosyl)-ATP. 1-(5-Phospho-D-ribosyl)-ATP + Diphosphate <=> ATP + 5-Phospho-alpha-D-ribose 1-diphosphate (R01071, EC 2.4.2.17). Catalysed by ATP phosphoribosyltransferase: hisG (acsn021_27620); ATP phosphoribosyltransferase regulatory subunit: hisZ (acsn021_27630).
(2) 1-(5-Phospho-D-ribosyl)-ATP => Phosphoribosyl-AMP. 1-(5-Phospho-D-ribosyl)-ATP + H2O <=> Phosphoribosyl-AMP + Diphosphate (R04035, EC 3.6.1.31). Catalysed by phosphoribosyl-AMP cyclohydrolase / phosphoribosyl-ATP pyrophosphohydrolase: acsn021_27590.
(3) Phosphoribosyl-AMP => 5-(5-Phospho-D-ribosylaminoformimino)-1-(5-phosphoribosyl)-imidazole-4-carboxamide. Phosphoribosyl-AMP + H2O <=> 5-(5-Phospho-D-ribosylaminoformimino)-1-(5-phosphoribosyl)-imidazole-4-carboxamide (R04037, EC 3.5.4.19). Catalysed by phosphoribosyl-AMP cyclohydrolase / phosphoribosyl-ATP pyrophosphohydrolase: acsn021_27590.
(4) 5-(5-Phospho-D-ribosylaminoformimino)-1-(5-phosphoribosyl)-imidazole-4-carboxamide <=> N-(5'-Phospho-D-1'-ribulosylformimino)-5-amino-1-(5''-phospho-D-ribosyl)-4-imidazolecarboxamide (R04640, EC 5.3.1.16). Catalysed by phosphoribosylformimino-5-aminoimidazole carboxamide ribotide isomerase: acsn021_37920.
(5) N-(5'-Phospho-D-1'-ribulosylformimino)-5-amino-1-(5''-phospho-D-ribosyl)-4-imidazolecarboxamide => D-erythro-1-(Imidazol-4-yl)glycerol 3-phosphate. N-(5'-Phospho-D-1'-ribulosylformimino)-5-amino-1-(5''-phospho-D-ribosyl)-4-imidazolecarboxamide + L-Glutamine <=> D-erythro-1-(Imidazol-4-yl)glycerol 3-phosphate + 1-(5'-Phosphoribosyl)-5-amino-4-imidazolecarboxamide + L-Glutamate (R04558, EC 4.3.2.10). Catalysed by imidazole glycerol-phosphate synthase subunit HisF: hisF (acsn021_31070); imidazole glycerol-phosphate synthase subunit HisH: acsn021_31080.
(6) D-erythro-1-(Imidazol-4-yl)glycerol 3-phosphate => 3-(Imidazol-4-yl)-2-oxopropyl phosphate. D-erythro-1-(Imidazol-4-yl)glycerol 3-phosphate <=> 3-(Imidazol-4-yl)-2-oxopropyl phosphate + H2O (R03457, EC 4.2.1.19). Catalysed by imidazoleglycerol-phosphate dehydratase: hisB (acsn021_27600).
(7) 3-(Imidazol-4-yl)-2-oxopropyl phosphate => L-Histidinol phosphate. L-Histidinol phosphate + 2-Oxoglutarate <=> 3-(Imidazol-4-yl)-2-oxopropyl phosphate + L-Glutamate (R03243, EC 2.6.1.9). Catalysed by histidinol-phosphate aminotransferase: hisC (acsn021_38320).
(8) L-Histidinol phosphate => L-Histidinol. L-Histidinol phosphate + H2O <=> L-Histidinol + Orthophosphate (R03013, EC 3.1.3.15). Catalysed by histidinol-phosphatase (PHP family): acsn021_23950.
(9) L-Histidinol => L-Histidinal. L-Histidinol + NAD+ <=> L-Histidinal + NADH + H+ (R03012, EC 1.1.1.23). Catalysed by histidinol dehydrogenase: hisD (acsn021_27610).
(10) L-Histidinal => L-Histidine. L-Histidinal + H2O + NAD+ <=> L-Histidine + NADH + H+ (R01163, EC 1.1.1.23). Catalysed by histidinol dehydrogenase: hisD.

[Reaction sequence 4 (genes listed for only part of it)]
(1) L-Aspartate => 4-Phospho-L-aspartate. Reaction R00480 (acsn021_16360, acsn021_41920), as in step 1 of reaction sequence 2.
(2) 4-Phospho-L-aspartate => L-Aspartate 4-semialdehyde. Reaction R02291 (asd), as in step 2 of reaction sequence 2.
(3) L-Aspartate 4-semialdehyde => L-Homoserine. L-Homoserine + NAD+ <=> L-Aspartate 4-semialdehyde + NADH + H+ (R01773, EC 1.1.1.3). Catalysed by homoserine dehydrogenase: acsn021_41940. Alternatively: L-Homoserine + NADP+ <=> L-Aspartate 4-semialdehyde + NADPH + H+ (R01775, EC 1.1.1.3). Catalysed by homoserine dehydrogenase: acsn021_41940.
(4) L-Homoserine => O-Succinyl-L-homoserine. Succinyl-CoA + L-Homoserine <=> CoA + O-Succinyl-L-homoserine (R01777, EC 2.3.1.46). Catalysed by homoserine O-succinyltransferase/O-acetyltransferase: metA (acsn021_24650).
(5) O-Succinyl-L-homoserine => L-Cystathionine. O-Succinyl-L-homoserine + L-Cysteine <=> L-Cystathionine + Succinate (R03260, EC 2.5.1.48). Catalysed by cystathionine gamma-synthase: acsn021_33620.
(6) From the product of step 3: L-Homoserine => O-Phospho-L-homoserine. Reaction R01771. No gene is listed for this step.
(7) O-Phospho-L-homoserine => L-Cystathionine. Reaction R13363. No gene is listed for this step.
(8) L-Cystathionine => L-Homocysteine. L-Cystathionine + H2O <=> L-Homocysteine + Ammonia + Pyruvate (R01286, EC 4.4.1.13). Catalysed by cysteine-S-conjugate beta-lyase: metC (acsn021_34490); cysteine-S-conjugate beta-lyase: acsn021_33630.
(9) L-Homocysteine => L-Methionine. 5-Methyltetrahydrofolate + L-Homocysteine <=> Tetrahydrofolate + L-Methionine (R00946, EC 2.1.1.13). Catalysed by 5-methyltetrahydrofolate--homocysteine methyltransferase: acsn021_12790; methionine synthase / methylenetetrahydrofolate reductase (NADH): acsn021_12760.

[Reaction sequence 5]
(1) Chorismate => Anthranilate. Chorismate + Ammonia <=> Anthranilate + Pyruvate + H2O (R00985, EC 4.1.3.27). Catalysed by anthranilate synthase component I: trpE (acsn021_21950); anthranilate synthase component II: pabA (acsn021_21960). Alternatively: Chorismate + L-Glutamine <=> Anthranilate + Pyruvate + L-Glutamate (R00986, EC 4.1.3.27). Catalysed by anthranilate synthase component I: trpE; anthranilate synthase component II: pabA.
(2) Anthranilate => N-(5-Phospho-D-ribosyl)anthranilate. N-(5-Phospho-D-ribosyl)anthranilate + Diphosphate <=> Anthranilate + 5-Phospho-alpha-D-ribose 1-diphosphate (R01073, EC 2.4.2.18). Catalysed by anthranilate phosphoribosyltransferase: trpD (acsn021_21970).
(3) N-(5-Phospho-D-ribosyl)anthranilate <=> 1-(2-Carboxyphenylamino)-1-deoxy-D-ribulose 5-phosphate (R03509, EC 5.3.1.24). Catalysed by phosphoribosylanthranilate isomerase: trpF (acsn021_21990).
(4) 1-(2-Carboxyphenylamino)-1-deoxy-D-ribulose 5-phosphate => Indoleglycerol phosphate. 1-(2-Carboxyphenylamino)-1-deoxy-D-ribulose 5-phosphate <=> Indoleglycerol phosphate + CO2 + H2O (R03508, EC 4.1.1.48). Catalysed by indole-3-glycerol phosphate synthase: trpC (acsn021_21980).
(5) Indoleglycerol phosphate => L-Tryptophan. L-Serine + Indoleglycerol phosphate <=> L-Tryptophan + D-Glyceraldehyde 3-phosphate + H2O (R02722, EC 4.2.1.20). Catalysed by tryptophan synthase alpha chain: trpA (acsn021_22010); tryptophan synthase beta chain: trpB (acsn021_22000).

[Reaction sequence 6]
(1) Glycerone phosphate <=> D-Glyceraldehyde 3-phosphate. D-Glyceraldehyde 3-phosphate <=> Glycerone phosphate (R01015, EC 5.3.1.1). Catalysed by triosephosphate isomerase (TIM): tpiA (acsn021_32510).
(2) D-Glyceraldehyde 3-phosphate <=> 3-Phospho-D-glyceroyl phosphate. D-Glyceraldehyde 3-phosphate + Orthophosphate + NAD+ <=> 3-Phospho-D-glyceroyl phosphate + NADH + H+ (R01061, EC 1.2.1.12). Catalysed by glyceraldehyde 3-phosphate dehydrogenase (phosphorylating): gapA (acsn021_32530).
(3) 3-Phospho-D-glyceroyl phosphate <=> 3-Phospho-D-glycerate. ATP + 3-Phospho-D-glycerate <=> ADP + 3-Phospho-D-glyceroyl phosphate (R01512, EC 2.7.2.3). Catalysed by phosphoglycerate kinase: pgk (acsn021_32520).
(4) 3-Phospho-D-glycerate <=> 2-Phospho-D-glycerate. 2-Phospho-D-glycerate <=> 3-Phospho-D-glycerate (R01518, EC 5.4.2.12). Catalysed by 2,3-bisphosphoglycerate-independent phosphoglycerate mutase: gpmI (acsn021_32500); 2,3-bisphosphoglycerate-independent phosphoglycerate mutase: acsn021_41930.
(5) 2-Phospho-D-glycerate <=> Phosphoenolpyruvate. 2-Phospho-D-glycerate <=> Phosphoenolpyruvate + H2O (R00658, EC 4.2.1.11). Catalysed by enolase 1/2/3: acsn021_31890, eno (acsn021_35390).
(6) Phosphoenolpyruvate => Pyruvate. ATP + Pyruvate <=> ADP + Phosphoenolpyruvate (R00200, EC 2.7.1.40). Catalysed by pyruvate kinase: pyk (acsn021_23200).

[Reaction sequence 7]
(1) L-Glutamate => N-Acetyl-L-glutamate. Acetyl-CoA + L-Glutamate <=> CoA + N-Acetyl-L-glutamate (R00259, EC 2.3.1.1). Catalysed by glutamate N-acetyltransferase / amino-acid N-acetyltransferase: argJ (acsn021_32150).
(2) N-Acetyl-L-glutamate => N-Acetyl-L-glutamate 5-phosphate. ATP + N-Acetyl-L-glutamate <=> ADP + N-Acetyl-L-glutamate 5-phosphate (R02649, EC 2.7.2.8). Catalysed by acetylglutamate kinase: argB (acsn021_32140).
(3) N-Acetyl-L-glutamate 5-phosphate => N-Acetyl-L-glutamate 5-semialdehyde. N-Acetyl-L-glutamate 5-semialdehyde + Orthophosphate + NADP+ <=> N-Acetyl-L-glutamate 5-phosphate + NADPH + H+ (R03443, EC 1.2.1.38). Catalysed by N-acetyl-gamma-glutamyl-phosphate reductase: argC (acsn021_08450).
(4) N-Acetyl-L-glutamate 5-semialdehyde => N-Acetylornithine. N-Acetylornithine + 2-Oxoglutarate <=> N-Acetyl-L-glutamate 5-semialdehyde + L-Glutamate (R02283, EC 2.6.1.11). Catalysed by acetylornithine/N-succinyldiaminopimelate aminotransferase: argD (acsn021_32130).
(5) N-Acetylornithine => L-Ornithine. N-Acetylornithine + L-Glutamate <=> L-Ornithine + N-Acetyl-L-glutamate (R02282, EC 2.3.1.35). Catalysed by glutamate N-acetyltransferase / amino-acid N-acetyltransferase: argJ.

[Reaction sequence 8]
(1) D-Fructose 6-phosphate + D-Glyceraldehyde 3-phosphate <=> D-Erythrose 4-phosphate + D-Xylulose 5-phosphate (R01067, EC 2.2.1.1). Catalysed by transketolase: tkt (acsn021_00130), acsn021_17270, acsn021_17280, acsn021_35580, acsn021_35590.
(2) D-Erythrose 4-phosphate + D-Fructose 6-phosphate <=> Sedoheptulose 7-phosphate + D-Glyceraldehyde 3-phosphate. Sedoheptulose 7-phosphate + D-Glyceraldehyde 3-phosphate <=> D-Erythrose 4-phosphate + D-Fructose 6-phosphate (R08575, EC 2.2.1.2). Catalysed by transaldolase: tal (acsn021_00120).
(3) Sedoheptulose 7-phosphate + D-Glyceraldehyde 3-phosphate <=> D-Ribose 5-phosphate + D-Xylulose 5-phosphate (R01641, EC 2.2.1.1). Catalysed by transketolase: tkt, acsn021_17270, acsn021_17280, acsn021_35580, acsn021_35590.
(4) D-Xylulose 5-phosphate <=> D-Ribulose 5-phosphate. D-Ribulose 5-phosphate <=> D-Xylulose 5-phosphate (R01529, EC 5.1.3.1). Catalysed by ribulose-phosphate 3-epimerase: rpe1 (acsn021_28480).
(5) D-Ribulose 5-phosphate <=> D-Ribose 5-phosphate. D-Ribose 5-phosphate <=> D-Ribulose 5-phosphate (R01056, EC 5.3.1.6). Catalysed by ribose 5-phosphate isomerase B: rpiB (acsn021_42870).

[Reaction sequence 9]
(1) 3-Phospho-D-glycerate <=> 3-Phosphonooxypyruvate. 3-Phospho-D-glycerate + NAD+ <=> 3-Phosphonooxypyruvate + NADH + H+ (R01513, EC 1.1.1.95). Catalysed by D-3-phosphoglycerate dehydrogenase / 2-oxoglutarate reductase: acsn021_21460.
(2) 3-Phosphonooxypyruvate <=> O-Phospho-L-serine. O-Phospho-L-serine + 2-Oxoglutarate <=> 3-Phosphonooxypyruvate + L-Glutamate (R04173, EC 2.6.1.52). Catalysed by phosphoserine aminotransferase: acsn021_21450.
(3) O-Phospho-L-serine => L-Serine. O-Phospho-L-serine + H2O <=> L-Serine + Orthophosphate (R00582, EC 3.1.3.3). Catalysed by phosphoserine phosphatase: acsn021_36390.

[Reaction sequence 10]
(1) Oxaloacetate + Acetyl-CoA => Citrate. Citrate + CoA <=> Acetyl-CoA + H2O + Oxaloacetate (R00351, EC 2.3.3.1, 2.3.3.3). Catalysed by citrate synthase: acsn021_36670; citrate (Re)-synthase: acsn021_31200.
(2) Citrate => Isocitrate. Citrate <=> cis-Aconitate + H2O (R01325, EC 4.2.1.3). Catalysed by aconitate hydratase: acnA (acsn021_08690), acsn021_26930. Then: Isocitrate <=> cis-Aconitate + H2O (R01900, EC 4.2.1.3). Catalysed by aconitate hydratase: acnA, acsn021_26930. Alternatively: Citrate <=> Isocitrate (R01324, EC 4.2.1.3). Catalysed by aconitate hydratase: acnA, acsn021_26930.
(3) Isocitrate => 2-Oxoglutarate. Isocitrate + NAD+ <=> 2-Oxoglutarate + CO2 + NADH + H+ (R00709, EC 1.1.1.41). Catalysed by isocitrate dehydrogenase (NAD+): acsn021_31190.

[Reaction sequence 11]
(1) L-Glutamate => L-Glutamyl 5-phosphate. ATP + L-Glutamate <=> ADP + L-Glutamyl 5-phosphate (R00239, EC 2.7.2.11). Catalysed by glutamate 5-kinase: acsn021_24020, proB (acsn021_29140).
(2) L-Glutamyl 5-phosphate => L-Glutamate 5-semialdehyde. L-Glutamate 5-semialdehyde + Orthophosphate + NADP+ <=> L-Glutamyl 5-phosphate + NADPH + H+ (R03313, EC 1.2.1.41). Catalysed by glutamate-5-semialdehyde dehydrogenase: proA (acsn021_29110).
(3) L-Glutamate 5-semialdehyde => (S)-1-Pyrroline-5-carboxylate. L-Glutamate 5-semialdehyde <=> (S)-1-Pyrroline-5-carboxylate + H2O (R03314). Non-enzymatic.
(4) (S)-1-Pyrroline-5-carboxylate => L-Proline. L-Proline + NADP+ <=> (S)-1-Pyrroline-5-carboxylate + NADPH + H+ (R01251, EC 1.5.1.2). Catalysed by pyrroline-5-carboxylate reductase: proC (acsn021_28910).

[Reaction sequence 12]
(1) Carbamoyl phosphate + L-Ornithine => L-Citrulline. Carbamoyl phosphate + L-Ornithine <=> Orthophosphate + L-Citrulline (R01398, EC 2.1.3.3). Catalysed by ornithine carbamoyltransferase: arcB (acsn021_40340).
(2) L-Citrulline + L-Aspartate => N-(L-Arginino)succinate. ATP + L-Citrulline + L-Aspartate <=> AMP + Diphosphate + N-(L-Arginino)succinate (R01954, EC 6.3.4.5). Catalysed by argininosuccinate synthase: acsn021_32170.
(3) N-(L-Arginino)succinate => L-Arginine + Fumarate. N-(L-Arginino)succinate <=> Fumarate + L-Arginine (R01086, EC 4.3.2.1). Catalysed by argininosuccinate lyase: acsn021_31910.

[Reaction sequence 13]
(1) L-Serine => O-Acetyl-L-serine. L-Serine + Acetyl-CoA <=> O-Acetyl-L-serine + CoA (R00586, EC 2.3.1.30). Catalysed by serine O-acetyltransferase: cysE (acsn021_08990).
(2) O-Acetyl-L-serine + Hydrogen sulfide => L-Cysteine. O-Acetyl-L-serine + Hydrogen sulfide <=> L-Cysteine + Acetate (R00897, EC 2.5.1.47). Catalysed by cysteine synthase: acsn021_34500, acsn021_42730.

[Reaction sequence 14 (genes listed for only part of it)]
(1) Phosphoenolpyruvate + D-Erythrose 4-phosphate => 2-Dehydro-3-deoxy-D-arabino-heptonate 7-phosphate. Phosphoenolpyruvate + D-Erythrose 4-phosphate + H2O <=> 2-Dehydro-3-deoxy-D-arabino-heptonate 7-phosphate + Orthophosphate (R01826, EC 2.5.1.54). Catalysed by 3-deoxy-7-phosphoheptulonate synthase: acsn021_28870; 3-deoxy-7-phosphoheptulonate synthase: acsn021_21210; 3-deoxy-7-phosphoheptulonate synthase / chorismate mutase: acsn021_17120.
(2) 2-Dehydro-3-deoxy-D-arabino-heptonate 7-phosphate => 3-Dehydroquinate. 2-Dehydro-3-deoxy-D-arabino-heptonate 7-phosphate <=> 3-Dehydroquinate + Orthophosphate (R03083, EC 4.2.3.4). Catalysed by 3-dehydroquinate synthase: aroB (acsn021_25910).
(3) 3-Dehydroquinate => 3-Dehydroshikimate. 3-Dehydroquinate <=> 3-Dehydroshikimate + H2O (R03084, EC 4.2.1.10). Catalysed by 3-dehydroquinate dehydratase II: aroQ (acsn021_21320).
(4) 3-Dehydroshikimate => Shikimate. Reaction R02413. No gene is listed for this step.
(5) Shikimate => Shikimate 3-phosphate. ATP + Shikimate <=> ADP + Shikimate 3-phosphate (R02412, EC 2.7.1.71). Catalysed by shikimate kinase: aroK (acsn021_21310), acsn021_44250.
(6) Shikimate 3-phosphate => 5-O-(1-Carboxyvinyl)-3-phosphoshikimate. Phosphoenolpyruvate + Shikimate 3-phosphate <=> Orthophosphate + 5-O-(1-Carboxyvinyl)-3-phosphoshikimate (R03460, EC 2.5.1.19). Catalysed by 3-phosphoshikimate 1-carboxyvinyltransferase: aroA (acsn021_21190).
(7) 5-O-(1-Carboxyvinyl)-3-phosphoshikimate => Chorismate. 5-O-(1-Carboxyvinyl)-3-phosphoshikimate <=> Chorismate + Orthophosphate (R01714, EC 4.2.3.5). Catalysed by chorismate synthase: acsn021_31580.

[Reaction sequence 15 (genes listed for only part of it)]
(1) L-Methionine => S-Adenosyl-L-methionine. Orthophosphate + Diphosphate + S-Adenosyl-L-methionine <=> ATP + L-Methionine + H2O (R00177, EC 2.5.1.6). Catalysed by S-adenosylmethionine synthetase: metK_1 (acsn021_17100), metK_2 (acsn021_44220).
(2) S-Adenosyl-L-methionine <=> S-Adenosyl-L-homocysteine (R10404, EC 2.1.1.-). Catalysed by putative AdoMet-dependent methyltransferase: acsn021_27240.
(3) S-Adenosyl-L-homocysteine => S-Ribosyl-L-homocysteine. S-Adenosyl-L-homocysteine + H2O <=> S-Ribosyl-L-homocysteine + Adenine (R00194, EC 3.2.2.9). Catalysed by adenosylhomocysteine nucleosidase: mtnN (acsn021_44120).
(4) S-Ribosyl-L-homocysteine => L-Homocysteine. S-Ribosyl-L-homocysteine <=> (S)-4,5-Dihydroxypentane-2,3-dione + L-Homocysteine (R01291, EC 4.4.1.21). Catalysed by S-ribosylhomocysteine lyase: luxS (acsn021_31670).
(5) L-Homocysteine => L-Cystathionine. Reaction R10305. No gene is listed for this step.
(6) L-Cystathionine => L-Cysteine. Reaction R01001. No gene is listed for this step.

[Reaction sequence 16]
(1) Chorismate <=> Prephenate (R01715, EC 5.4.99.5). Catalysed by chorismate mutase: acsn021_41950; 3-deoxy-7-phosphoheptulonate synthase / chorismate mutase: acsn021_17120; chorismate mutase / prephenate dehydratase: pheA (acsn021_33050).
(2) Prephenate => Phenylpyruvate. Prephenate <=> Phenylpyruvate + H2O + CO2 (R01373, EC 4.2.1.51). Catalysed by chorismate mutase / prephenate dehydratase: pheA.
(3) Phenylpyruvate => L-Phenylalanine. L-Phenylalanine + 2-Oxoglutarate <=> Phenylpyruvate + L-Glutamate (R00694, EC 2.6.1.1, 2.6.1.9). Catalysed by aspartate aminotransferase: aspC_4 (acsn021_28920); histidinol-phosphate aminotransferase: hisC; aspartate aminotransferase: acsn021_38330.

[Reaction sequence 17]
(1) Chorismate => Prephenate. Reaction R01715 (acsn021_41950, acsn021_17120, pheA), as in step 1 of reaction sequence 16.
(2) Prephenate => 3-(4-Hydroxyphenyl)pyruvate. Prephenate + NAD+ <=> 3-(4-Hydroxyphenyl)pyruvate + CO2 + NADH + H+ (R01728, EC 1.3.1.12). Catalysed by prephenate dehydrogenase: tyrA (acsn021_21200).
(3) 3-(4-Hydroxyphenyl)pyruvate => L-Tyrosine. L-Tyrosine + 2-Oxoglutarate <=> 3-(4-Hydroxyphenyl)pyruvate + L-Glutamate (R00734, EC 2.6.1.1, 2.6.1.9). Catalysed by aspartate aminotransferase: aspC_4; histidinol-phosphate aminotransferase: hisC; aspartate aminotransferase: acsn021_38330.

[Reaction sequence 18 (genes listed for only part of it)]
(1) Pyruvate => (R)-2-Methylmalate. Reaction R07399. No gene is listed for this step.
(2) (R)-2-Methylmalate => 2-Methylmaleate. (R)-2-Methylmalate <=> 2-Methylmaleate + H2O (R03896, EC 4.2.1.35). Catalysed by 3-isopropylmalate/(R)-2-methylmalate dehydratase large subunit: leuC (acsn021_32950); 3-isopropylmalate/(R)-2-methylmalate dehydratase small subunit: leuD (acsn021_32940).
(3) 2-Methylmaleate => D-erythro-3-Methylmalate. 2-Methylmaleate + H2O <=> D-erythro-3-Methylmalate (R03898, EC 4.2.1.35). Catalysed by 3-isopropylmalate/(R)-2-methylmalate dehydratase large subunit: leuC; 3-isopropylmalate/(R)-2-methylmalate dehydratase small subunit: leuD.
(4) D-erythro-3-Methylmalate => 2-Oxobutanoate. 2-Oxobutanoate + CO2 + NADH + H+ <=> D-erythro-3-Methylmalate + NAD+ (R00994, EC 1.1.1.85). Catalysed by 3-isopropylmalate dehydrogenase: leuB (acsn021_32960).

[Reaction sequence 19 (genes listed for only part of it)]
(1) D-Ribulose 5-phosphate + Formaldehyde <=> D-arabino-Hex-3-ulose 6-phosphate. Reaction R05338. No gene is listed for this step.
(2) D-arabino-Hex-3-ulose 6-phosphate <=> D-Fructose 6-phosphate. Reaction R05339. No gene is listed for this step.
(3) D-Fructose 6-phosphate <=> D-Fructose 1,6-bisphosphate. ATP + D-Fructose 6-phosphate <=> ADP + D-Fructose 1,6-bisphosphate (R00756, EC 2.7.1.11). Catalysed by 6-phosphofructokinase 1: pfkA (acsn021_05600); ATP-dependent phosphofructokinase / diphosphate-dependent phosphofructokinase: pfp (acsn021_44490).
(4) D-Fructose 1,6-bisphosphate <=> D-Glyceraldehyde 3-phosphate. D-Fructose 1,6-bisphosphate <=> Glycerone phosphate + D-Glyceraldehyde 3-phosphate (R01068, EC 4.1.2.13). Catalysed by fructose-bisphosphate aldolase, class II: acsn021_03290.

[Further reactions]
- N-Succinyl-2-L-amino-6-oxoheptanedioate => N-Succinyl-LL-2,6-diaminoheptanedioate. N-Succinyl-LL-2,6-diaminoheptanedioate + 2-Oxoglutarate <=> N-Succinyl-2-L-amino-6-oxoheptanedioate + L-Glutamate (R04475, EC 2.6.1.17). Catalysed by acetylornithine/N-succinyldiaminopimelate aminotransferase: argD.
- L-Threonine => 2-Oxobutanoate. L-Threonine <=> 2-Oxobutanoate + Ammonia (R00996, EC 4.3.1.19). Catalysed by threonine dehydratase: acsn021_26750.
- O-Phospho-L-homoserine => L-Threonine. O-Phospho-L-homoserine + H2O <=> L-Threonine + Orthophosphate (R01466, EC 4.2.3.1). Catalysed by threonine synthase: thrC (acsn021_09320).
- L-Arogenate => L-Phenylalanine. L-Arogenate <=> L-Phenylalanine + H2O + CO2 (R00691, EC 4.2.1.51). Catalysed by chorismate mutase / prephenate dehydratase: pheA.
- D-Ribose 5-phosphate => 5-Phospho-alpha-D-ribose 1-diphosphate. ATP + D-Ribose 5-phosphate <=> AMP + 5-Phospho-alpha-D-ribose 1-diphosphate (R01049, EC 2.7.6.1). Catalysed by ribose-phosphate pyrophosphokinase: acsn021_01880, acsn021_26490.
- 3-Methyl-2-oxobutanoic acid => alpha-Isopropylmalate. alpha-Isopropylmalate + CoA <=> Acetyl-CoA + 3-Methyl-2-oxobutanoic acid + H2O (R01213, EC 2.3.3.13). Catalysed by 2-isopropylmalate synthase: acsn021_37080.
- alpha-Isopropylmalate => (2R,3S)-3-Isopropylmalate. (2R,3S)-3-Isopropylmalate <=> alpha-Isopropylmalate (R10170, EC 4.2.1.33). Catalysed by 3-isopropylmalate/(R)-2-methylmalate dehydratase large subunit: leuC; 3-isopropylmalate/(R)-2-methylmalate dehydratase small subunit: leuD.
- (2R,3S)-3-Isopropylmalate => 4-Methyl-2-oxopentanoate. (2R,3S)-3-Isopropylmalate + NAD+ <=> 4-Methyl-2-oxopentanoate + CO2 + NADH + H+ (R10052, EC 1.1.1.85). Catalysed by 3-isopropylmalate dehydrogenase: leuB.
- L-Aspartate <=> Oxaloacetate. L-Aspartate + 2-Oxoglutarate <=> Oxaloacetate + L-Glutamate (R00355, EC 2.6.1.1). Catalysed by aspartate aminotransferase: aspC_4; aspartate aminotransferase: acsn021_38330.
- L-Aspartate => L-Asparagine. ATP + L-Aspartate + Ammonia <=> AMP + Diphosphate + L-Asparagine (R00483, EC 6.3.1.1). Catalysed by aspartate--ammonia ligase: asnA (acsn021_14460).
- L-Aspartate => L-Asparagine. ATP + L-Aspartate + L-Glutamine + H2O <=> AMP + Diphosphate + L-Asparagine + L-Glutamate (R00578, EC 6.3.5.4). Catalysed by asparagine synthase (glutamine-hydrolysing): asnO (acsn021_31230), acsn021_37400.
- L-Glutamate => L-Glutamine. ATP + L-Glutamate + Ammonia <=> ADP + Orthophosphate + L-Glutamine (R00253, EC 6.3.1.2). Catalysed by glutamine synthetase: glnA (acsn021_11940), acsn021_21570.
- L-Glutamine => L-Glutamate. 2 L-Glutamate + NADP+ <=> L-Glutamine + 2-Oxoglutarate + NADPH + H+ (R00114, EC 1.4.1.13). Catalysed by glutamate synthase (NADPH) large chain: acsn021_12050; glutamate synthase (NADPH) small chain: gltD (acsn021_12060), aspB_1 (acsn021_18830), aspB_2 (acsn021_24730), acsn021_35250.
- L-Threonine <=> Glycine. L-Threonine <=> Glycine + Acetaldehyde (R00751, EC 4.1.2.48). Catalysed by threonine aldolase: acsn021_16680.
- Glycine <=> L-Serine. 5,10-Methylenetetrahydrofolate + Glycine + H2O <=> Tetrahydrofolate + L-Serine (R00945, EC 2.1.2.1). Catalysed by glycine hydroxymethyltransferase: acsn021_12070.
- L-Serine => Pyruvate. L-Serine <=> Pyruvate + Ammonia (R00220, EC 4.3.1.17, 4.3.1.19). Catalysed by L-serine dehydratase: acsn021_23060, acsn021_23070; threonine dehydratase: acsn021_26750.
- 2-Oxoglutarate <=> L-Glutamate. L-Alanine + 2-Oxoglutarate <=> Pyruvate + L-Glutamate (R00258, EC 2.6.1.2). Catalysed by alanine-synthesizing transaminase: acsn021_14450.
- (S)-1-Pyrroline-5-carboxylate => L-Proline. L-Proline + NAD+ <=> (S)-1-Pyrroline-5-carboxylate + NADH + H+ (R01248, EC 1.5.1.2). Catalysed by pyrroline-5-carboxylate reductase: proC.
- O-Phospho-L-serine => L-Cysteine. O-Phospho-L-serine + Hydrogen sulfide <=> L-Cysteine + Orthophosphate (R07274, EC 2.5.1.47). Catalysed by cysteine synthase: acsn021_34500, acsn021_42730.
- L-Histidinol => L-Histidine. L-Histidinol + 2 NAD+ + H2O <=> L-Histidine + 2 NADH + 2 H+ (R01158, EC 1.1.1.23). Catalysed by histidinol dehydrogenase: hisD.
- L-Leucine <=> 4-Methyl-2-oxopentanoate. L-Leucine + 2-Oxoglutarate <=> 4-Methyl-2-oxopentanoate + L-Glutamate (R01090, EC 2.6.1.42). Catalysed by branched-chain amino acid aminotransferase: ilvK.

This pathway is Biosynthesis of amino acids - Anaerocolumna cellulosilytica.
KEGG pathway acel01230
Class: Pathway map

This map presents a modular architecture of the biosynthesis pathways of twenty amino acids, which may be viewed as consisting of the core part and its extensions. The core part is the KEGG module for conversion of three-carbon compounds from glyceraldehyde-3P to pyruvate, together with the pathways around serine and glycine. This KEGG module is the most conserved one in the KEGG MODULE database and is found in almost all the completely sequenced genomes. The extensions are the pathways containing the reaction modules RM001, RM033, RM032, and RM002 for biosynthesis of branched-chain amino acids (left) and basic amino acids (bottom), and the pathways for biosynthesis of histidine and aromatic amino acids (top right). It is interesting to note that the so-called essential amino acids that cannot be synthesized in human and other organisms generally appear in these extensions. Furthermore, the bottom extension of basic amino acids appears to be most divergent containing multiple pathways for lysine biosynthesis and multiple gene sets for arginine biosynthesis.

[Modules complete in this genome]
- Lysine biosynthesis, DAP aminotransferase pathway, aspartate => lysine (M00527)
- Valine/isoleucine biosynthesis, pyruvate => valine / 2-oxobutanoate => isoleucine (M00019)
- Serine biosynthesis, glycerate-3P => serine (M00020)
- Cysteine biosynthesis, serine => cysteine (M00021)
- Tryptophan biosynthesis, chorismate => tryptophan (M00023)
- Histidine biosynthesis, PRPP => histidine (M00026)
- Ornithine biosynthesis, glutamate => ornithine (M00028)
- Citrate cycle, first carbon oxidation, oxaloacetate => 2-oxoglutarate (M00010)
- Glycolysis, core module involving three-carbon compounds (M00002)
- PRPP biosynthesis, ribose-5P => PRPP (M00005)
- Pentose phosphate pathway, non-oxidative phase, fructose-6P => ribose-5P (M00007)
- Proline biosynthesis, glutamate => proline (M00015)
- Methionine biosynthesis, aspartate => homoserine => methionine (M00017)
- Isoleucine biosynthesis, threonine => 2-oxobutanoate => isoleucine (M00570)
- Leucine biosynthesis, 2-oxoisovalerate => 2-oxoisocaproate (M00432)
- Arginine biosynthesis, ornithine => arginine (M00844)
